One subsystem of blankName (kaist-sbml/BtaSBML2964), a genome-scale metabolic model of Homo sapiens: 4054 reactions and 568 genes (part 11 of 19).

2037. MAR05362
   propanoyl-CoA [cytosol] <=> propanoyl-CoA [peroxisome]

2038. MAR03017
   (13Z)-eicosenoyl-CoA [cytosol] + ATP [cytosol] + H2O [cytosol] => (13Z)-eicosenoyl-CoA [peroxisome] + ADP [cytosol] + H+ [cytosol] + Pi [cytosol]
   Genes: IDH3G or PDZD4 or ABCD1 or SLC6A8 or PNCK or DUSP9 or SSR4 or SRPK3 or BCAP31 or PLXNB3 or L1CAM
   Evidence: PMID 18619829

2039. MAR03018
   tricosanoyl-CoA [cytosol] <=> tricosanoyl-CoA [peroxisome]
   Genes: ABCD1

2040. MAR03020
   (15Z)-tetracosenoyl-CoA [cytosol] => (15Z)-tetracosenoyl-CoA [peroxisome]
   Genes: ABCD1

2041. MAR03021
   12,15,18,21-tetracosatetraenoyl-CoA [cytosol] <=> 12,15,18,21-tetracosatetraenoyl-CoA [peroxisome]
   Genes: ABCD1

2042. MAR03022
   hexacosanoyl-CoA [cytosol] <=> hexacosanoyl-CoA [peroxisome]
   Genes: ABCD1
   Evidence: PMID 18757502

2043. MAR03023
   hexacosenoyl-CoA [cytosol] => hexacosenoyl-CoA [peroxisome]
   Genes: ABCD1

2044. MAR03024
   (9Z,12Z,15Z,18Z,21Z)-tetracosapentaenoyl-CoA [cytosol] <=> (9Z,12Z,15Z,18Z,21Z)-tetracosapentaenoyl-CoA [peroxisome]
   Genes: ABCD1

2045. MAR03025
   (9Z,12Z,15Z,18Z)-tetracosatetraenoyl-CoA [cytosol] <=> (9Z,12Z,15Z,18Z)-tetracosatetraenoyl-CoA [peroxisome]
   Genes: ABCD1

2046. MAR03473
   AMP [peroxisome] + ATP [cytosol] => AMP [cytosol] + ATP [peroxisome]
   Genes: SLC25A17
   Evidence: PMID 16756494, 9874197, 12445829, 14598172, 18406340, 9759482

2047. MAR03947
   H2O2 [cytosol] <=> H2O2 [peroxisome]

2048. MAR04469
   hydroxypyruvate [cytosol] <=> hydroxypyruvate [peroxisome]

2049. MAR04890
   H2O [cytosol] <=> H2O [peroxisome]
   Evidence: PMID 3888072, 4684694

2050. MAR04900
   O2 [cytosol] <=> O2 [peroxisome]

2051. ATP:ADP phosphatransferase
   ADP [cytosol] + ATP [peroxisome] <=> ADP [peroxisome] + ATP [cytosol]
   Genes: NME3 or NME4 or NME5 or NME7 or AK9 or NME6 or NME1 or NME2
   Evidence: PMID 1459, 18406340, 8132483, 14598172

2052. MAR04915
   CoA [cytosol] <=> CoA [peroxisome]
   Evidence: PMID 14598172

2053. MAR04924
   CO2 [cytosol] <=> CO2 [peroxisome]
   Evidence: PMID 3888072, 911815

2054. MAR04945
   formyl-CoA [cytosol] <=> formyl-CoA [peroxisome]
   Evidence: PMID 11300510, 16171773, 18288723, 3768436, 911815

2055. MAR05344
   H+ [cytosol] + Pi [cytosol] <=> H+ [peroxisome] + Pi [peroxisome]
   Evidence: PMID 8691743

2056. MAR05346
   PPi [cytosol] <=> PPi [peroxisome]
   Evidence: PMID 3031070, 6253473

2057. MAR05453
   Na+ [cytosol] <=> Na+ [peroxisome]

2058. MAR06937
   spermidine [cytosol] <=> spermidine [peroxisome]

2059. MAR07590
   acylglycerone-phosphate [cytosol] <=> acylglycerone-phosphate [peroxisome]

2060. MAR07596
   alkyl-glycerone-3-phosphate [cytosol] <=> alkyl-glycerone-3-phosphate [peroxisome]

2061. MAR07707
   glyoxalate [cytosol] <=> glyoxalate [peroxisome]

2062. MAR07771
   NAD+ [peroxisome] => NAD+ [cytosol]

2063. MAR07775
   NADH [cytosol] => NADH [peroxisome]

2064. MAR07777
   NADP+ [peroxisome] => NADP+ [cytosol]

2065. MAR07779
   NADPH [cytosol] => NADPH [peroxisome]

2066. MAR07782
   ADP [cytosol] <=> ADP [peroxisome]

2067. MAR07783
   AMP [cytosol] <=> AMP [peroxisome]

2068. MAR07785
   ATP [cytosol] <=> ATP [peroxisome]

2069. MAR07788
   FADH2 [cytosol] <=> FADH2 [peroxisome]

2070. MAR07790
   FAD [cytosol] <=> FAD [peroxisome]

2071. MAR08020
   1-piperideine-6-carboxylate [cytosol] <=> 1-piperideine-6-carboxylate [peroxisome]

2072. MAR08359
   acetaldehyde [cytosol] <=> acetaldehyde [peroxisome]

2073. MAR08414
   O2- [cytosol] <=> O2- [peroxisome]

2074. MAR08756
   ethanol [cytosol] <=> ethanol [peroxisome]

2075. MAR08860
   urate [peroxisome] => urate [cytosol]

2076. MAR08926
   NH3 [cytosol] <=> NH3 [peroxisome]

2077. MAR09181
   D-arginine [cytosol] <=> D-arginine [peroxisome]

2078. MAR09680
   OAA [peroxisome] <=> OAA [cytosol]

2079. Transport of Oxaloacetate, Proton Symport
   H+ [cytosol] + OAA [cytosol] <=> H+ [extracellular] + OAA [extracellular]
   Evidence: PMID 10722937

2080. MAR09017
   NADPH [cytosol] => NADPH [nucleus]

2081. MAR01089
   leukotriene E4 [cytosol] <=> leukotriene E4 [nucleus]

2082. MAR01090
   acetyl-CoA [cytosol] <=> acetyl-CoA [nucleus]

2083. MAR01095
   H+ [cytosol] <=> H+ [nucleus]

2084. MAR04274
   deamido-NAD [cytosol] <=> deamido-NAD [nucleus]

2085. MAR04277
   NH3 [cytosol] <=> NH3 [nucleus]

2086. MAR04535
   CMP-N-acetylneuraminate [cytosol] <=> CMP-N-acetylneuraminate [nucleus]
   Genes: SLC35A1

2087. MAR04538
   4alpha-hydroxytetrahydrobiopterin [cytosol] <=> 4alpha-hydroxytetrahydrobiopterin [nucleus]

2088. MAR04893
   H2O [cytosol] <=> H2O [nucleus]

2089. MAR04904
   O2 [cytosol] <=> O2 [nucleus]

2090. MAR04916
   CoA [cytosol] <=> CoA [nucleus]
   Evidence: PMID 14598172

2091. MAR05422
   PPi [cytosol] <=> PPi [nucleus]

2092. MAR05423
   CTP [cytosol] <=> CTP [nucleus]

2093. MAR06617
   thioredoxin [cytosol] <=> thioredoxin [nucleus]

2094. MAR06619
   oxidized thioredoxin [cytosol] <=> oxidized thioredoxin [nucleus]

2095. MAR07653
   5-pp-inspP5 [cytosol] <=> 5-pp-inspP5 [nucleus]

2096. MAR07664
   biocytin [cytosol] <=> biocytin [nucleus]

2097. MAR07712
   AMP [cytosol] <=> AMP [nucleus]

2098. MAR07763
   H2O2 [cytosol] <=> H2O2 [nucleus]

2099. MAR07764
   Pi [cytosol] <=> Pi [nucleus]

2100. MAR07765
   SAM [cytosol] <=> SAM [nucleus]

2101. MAR07767
   SAH [cytosol] <=> SAH [nucleus]

2102. MAR07773
   NAD+ [cytosol] <=> NAD+ [nucleus]

2103. MAR07786
   ATP [cytosol] <=> ATP [nucleus]

2104. MAR07792
   GTP [cytosol] <=> GTP [nucleus]

2105. MAR07795
   ITP [cytosol] <=> ITP [nucleus]

2106. MAR07796
   UTP [cytosol] <=> UTP [nucleus]
   Genes: (NUP160 and NUP133 and NUP37 and NUP98 and NUP107 and NUP43 and NUP85) or NUP50 or NUP188 or NUP93 or NUP88 or NUP155 or NUP153 or NUP214 or NUP210 or NUP42 or NUP54 or NUP58 or NUP210L or RANBP2 or NUP205 or NUP35 or NUP62 or LENG9

2107. MAR07855
   dITP [cytosol] <=> dITP [nucleus]

2108. MAR07857
   dTTP [cytosol] <=> dTTP [nucleus]

2109. MAR07860
   dCTP [cytosol] <=> dCTP [nucleus]

2110. MAR07861
   dATP [cytosol] <=> dATP [nucleus]

2111. MAR07862
   dGTP [cytosol] <=> dGTP [nucleus]

2112. MAR07877
   dIDP [cytosol] <=> dIDP [nucleus]

2113. MAR08028
   [protein]-N6,N6,N6-trimethyl-L-lysine [nucleus] => [protein]-N6,N6,N6-trimethyl-L-lysine [endoplasmic reticulum]

2114. MAR08082
   cGMP [cytosol] <=> cGMP [nucleus]

2115. MAR08412
   O2- [cytosol] <=> O2- [nucleus]

2116. MAR08789
   nicotinamide D-ribonucleotide [cytosol] <=> nicotinamide D-ribonucleotide [nucleus]

2117. MAR08837
   phosphatidylinositol-4,5-bisphosphate [cytosol] <=> phosphatidylinositol-4,5-bisphosphate [nucleus]

2118. MAR08838
   1-phosphatidyl-1D-myo-inositol-4-phosphate [cytosol] <=> 1-phosphatidyl-1D-myo-inositol-4-phosphate [nucleus]

2119. MAR08839
   1D-myo-inositol-1,3,4,5,6-pentakisphosphate [cytosol] <=> 1D-myo-inositol-1,3,4,5,6-pentakisphosphate [nucleus]

2120. MAR08840
   1D-myo-inositol-1,3,4,6-tetrakisphosphate [cytosol] <=> 1D-myo-inositol-1,3,4,6-tetrakisphosphate [nucleus]

2121. MAR08841
   1D-myo-inositol-1,4-bisphosphate [cytosol] <=> 1D-myo-inositol-1,4-bisphosphate [nucleus]

2122. MAR08842
   inositol-1-phosphate [cytosol] <=> inositol-1-phosphate [nucleus]

2123. MAR08843
   myo-inositol-hexakisphosphate [cytosol] <=> myo-inositol-hexakisphosphate [nucleus]

2124. MAR08844
   1D-myo-inositol-bisdiphosphate-tetrakisphosphate [cytosol] <=> 1D-myo-inositol-bisdiphosphate-tetrakisphosphate [nucleus]

2125. MAR08845
   triphosphate [cytosol] <=> triphosphate [nucleus]

2126. MAR08909
   IDP [cytosol] <=> IDP [nucleus]

2127. MAR09673
   tetrahydrobiopterin [nucleus] <=> tetrahydrobiopterin [cytosol]

2128. Transport of 5,6,7,8-Tetrahydrobiopterin
   tetrahydrobiopterin [cytosol] <=> tetrahydrobiopterin [extracellular]
   Evidence: PMID 24870542

2129. MAR09674
   1,2-diacylglycerol-LD-TAG pool [nucleus] => 1,2-diacylglycerol-LD-TAG pool [cytosol]

2130. Diacylglycerol Transport, EC 2.7.1.107
   1,2-diacylglycerol-LD-TAG pool [extracellular] <=> 1,2-diacylglycerol-LD-TAG pool [cytosol]

2131. MAR08638
   se-adenosylselenomethionine [cytosol] <=> se-adenosylselenomethionine [nucleus]

2132. MAR08642
   se-adenosyl-L-selenohomocysteine [cytosol] <=> se-adenosyl-L-selenohomocysteine [nucleus]

2133. MAR04314
   D-glucitol [cytosol] <=> D-glucitol [lysosome]
   Genes: ARCN1 or COPE or COPA or COPB1 or COPG1 or COPB2

2134. MAR09016
   NADPH [cytosol] => NADPH [lysosome]

2135. MAR09018
   ADP [cytosol] => ADP [lysosome]

2136. MAR00791
   D-galactosyl-N-acylsphingosine [cytosol] <=> D-galactosyl-N-acylsphingosine [lysosome]

2137. MAR00796
   SM pool [cytosol] <=> SM pool [lysosome]

2138. MAR05249
   SM pool [lysosome] => SM pool [endoplasmic reticulum]

2139. MAR00771
   SM pool [cytosol] <=> SM pool [endoplasmic reticulum]

2140. MAR00798
   sphingosine [cytosol] <=> sphingosine [lysosome]

2141. MAR00802
   globotriaosylceramide [cytosol] <=> globotriaosylceramide [lysosome]

2142. MAR00831
   GM1 [cytosol] <=> GM1 [lysosome]

2143. MAR00913
   psychosine [cytosol] <=> psychosine [lysosome]

2144. MAR00929
   PAPS [cytosol] <=> PAPS [lysosome]

2145. MAR02040
   estrone [cytosol] <=> estrone [lysosome]

2146. MAR02087
   4-hydroxy-17beta-estradiol [cytosol] <=> 4-hydroxy-17beta-estradiol [lysosome]

2147. MAR02090
   17beta-estradiol-3,4-semiquinone [cytosol] <=> 17beta-estradiol-3,4-semiquinone [lysosome]

2148. MAR02101
   17beta-estradiol-2,3-semiquinone [cytosol] <=> 17beta-estradiol-2,3-semiquinone [lysosome]

2149. MAR03987
   chitobiose [extracellular] => chitobiose [lysosome]
   Evidence: PMID 17267599

2150. MAR04887
   H2O [cytosol] => H2O [lysosome]
   Evidence: PMID 3888072, 4684694

2151. MAR04903
   O2 [cytosol] <=> O2 [lysosome]

2152. ATP:ADP phosphatransferase
   ADP [lysosome] + ATP [cytosol] => ADP [cytosol] + ATP [lysosome]
   Genes: NME3 or NME4 or NME5 or NME7 or AK9 or NME6 or NME1 or NME2
   Evidence: PMID 1459, 18406340, 8132483, 14598172

2153. MAR04962
   N-acetylglucosamine [lysosome] => N-acetylglucosamine [cytosol]
   Evidence: PMID 3988731, 6706970, 7050120

2154. MAR04960
   N-acetylglucosamine [cytosol] <=> N-acetylglucosamine [endoplasmic reticulum]
   Evidence: PMID 3988731, 6706970, 7050120

2155. MAR04961
   N-acetylglucosamine [lysosome] <=> N-acetylglucosamine [endoplasmic reticulum]
   Evidence: PMID 3988731, 6706970, 7050120

2156. MAR05047
   Pi [lysosome] => Pi [cytosol]
   Genes: SLC25A19
   Evidence: PMID 8691743

2157. MAR05048
   arginine [lysosome] => arginine [cytosol]
   Genes: SLC36A1
   Evidence: PMID 17466261, 7718542, 10049700, 10072483, 10391915, 10574970, 11004451, 11311135, 11389679, 11557028, 11564694, 11742812, 11827462, 12117417, 12824232, 14574404, 14770310, 7690540, 9751058, 9759917, 12883891, 16288981, 1904693, 4424190, 6432599, 9868191, 15465786, 16082501

2158. MAR05049
   asparagine [lysosome] => asparagine [cytosol]
   Genes: SLC36A1
   Evidence: PMID 11452978

2159. MAR05050
   aspartate [lysosome] => aspartate [cytosol]
   Genes: SLC36A1

2160. MAR05051
   cysteine [lysosome] => cysteine [cytosol]
   Genes: SLC36A1
   Evidence: PMID 911815

2161. MAR05052
   glutamine [lysosome] => glutamine [cytosol]
   Genes: SLC36A1
   Evidence: PMID 11311135, 11742806, 15280038, 16785209, 9829974

2162. MAR05053
   glycine [lysosome] => glycine [cytosol]
   Genes: SLC36A1
   Evidence: PMID 16171773, 911815

2163. MAR05054
   histidine [lysosome] => histidine [cytosol]
   Genes: SLC36A1
   Evidence: PMID 14770310, 11004451, 15465786, 16082501, 17466261, 7718542, 10049700, 10072483, 10391915, 10574970, 11311135, 11389679, 11557028, 11564694, 11742812, 11827462, 12117417, 12824232, 14574404, 7690540, 9751058, 9759917, 12883891, 16288981, 1904693, 4424190, 6432599, 9868191

2164. MAR05055
   leucine [lysosome] => leucine [cytosol]
   Genes: SLC36A1
   Evidence: PMID 911815, 12930836, 16288981

2165. MAR05056
   lysine [lysosome] => lysine [cytosol]
   Genes: SLC36A1
   Evidence: PMID 17466261, 7718542, 10049700, 10072483, 10391915, 10574970, 11004451, 11311135, 11389679, 11557028, 11564694, 11742812, 11827462, 12117417, 12824232, 14574404, 14770310, 7690540, 9751058, 9759917, 12883891, 16288981, 1904693, 4424190, 6432599, 9868191, 15465786, 16082501

2166. MAR05057
   methionine [lysosome] => methionine [cytosol]
   Genes: SLC36A1
   Evidence: PMID 12930836, 16288981, 911815, 10049700, 10574970, 11389679, 11557028, 11564694, 12824232, 14574404

2167. MAR05058
   phenylalanine [lysosome] => phenylalanine [cytosol]
   Genes: SLC36A1
   Evidence: PMID 10049700, 10574970, 11389679, 11557028, 11564694, 12824232, 14574404

2168. MAR05059
   proline [lysosome] => proline [cytosol]
   Genes: SLC36A1
   Evidence: PMID 11004451, 911815

2169. MAR05060
   serine [lysosome] => serine [cytosol]
   Genes: SLC36A1
   Evidence: PMID 11004451, 911815

2170. MAR05061
   tryptophan [lysosome] => tryptophan [cytosol]
   Genes: SLC36A1

2171. MAR05062
   tyrosine [lysosome] => tyrosine [cytosol]
   Genes: OCA2 or SLC36A1
   Evidence: PMID 12930836, 16288981, 911815, 10049700, 10574970, 11389679, 11557028, 11564694, 12824232, 14574404

2172. MAR05063
   valine [lysosome] => valine [cytosol]
   Genes: SLC36A1

2173. MAR05064
   alanine [lysosome] => alanine [cytosol]
   Genes: SLC36A1
   Evidence: PMID 4684694, 911815

2174. MAR05065
   isoleucine [lysosome] => isoleucine [cytosol]
   Genes: SLC36A1
   Evidence: PMID 11004451, 11078698, 11311135, 11742806, 16785209, 911815

2175. MAR05066
   threonine [lysosome] => threonine [cytosol]
   Genes: SLC36A1
   Evidence: PMID 911815

2176. MAR05067
   glutamate [lysosome] => glutamate [cytosol]
   Genes: SLC36A1

2177. MAR05226
   GM2A [cytosol] => GM2A [lysosome]

2178. MAR05228
   apocytochrome-C [cytosol] => apocytochrome-C [lysosome]

2179. MAR05230
   LPL [cytosol] => LPL [lysosome]

2180. MAR07199
   [protein]-L-serine [cytosol] <=> [protein]-L-serine [lysosome]

2181. MAR07198
   [protein]-L-serine [lysosome] <=> [protein]-L-serine [endoplasmic reticulum]

2182. MAR07432
   [protein]-L-serine [Golgi apparatus] <=> [protein]-L-serine [lysosome]

2183. MAR07252
   D-xylose [lysosome] => D-xylose [cytosol]

2184. MAR08867
   D-xylose [cytosol] <=> D-xylose [extracellular]
   Genes: SLC2A3

2185. MAR07283
   [protein]-L-asparagine [cytosol] <=> [protein]-L-asparagine [lysosome]

2186. MAR07284
   [protein]-L-asparagine [lysosome] <=> [protein]-L-asparagine [endoplasmic reticulum]

2187. MAR07430
   mannose [lysosome] => mannose [cytosol]

2188. MAR04973
   mannose [cytosol] <=> mannose [extracellular]
   Genes: SLC2A3 or SLC2A1 or SLC2A2
   Evidence: PMID 12750891

2189. MAR04975
   mannose [extracellular] + Na+ [extracellular] => mannose [cytosol] + Na+ [cytosol]
   Genes: SLC5A9

2190. MAR07470
   UDP-N-acetyl-D-galactosamine [cytosol] <=> UDP-N-acetyl-D-galactosamine [lysosome]

2191. MAR07710
   adenine [cytosol] <=> adenine [lysosome]
   Genes: SLC29A3

2192. MAR07711
   AMP [cytosol] <=> AMP [lysosome]

2193. MAR07720
   CMP [cytosol] <=> CMP [lysosome]

2194. MAR07724
   dTMP [cytosol] <=> dTMP [lysosome]

2195. MAR07730
   CoA [cytosol] <=> CoA [lysosome]

2196. MAR07732
   dephospho-CoA [cytosol] <=> dephospho-CoA [lysosome]

2197. MAR07762
   H2O2 [cytosol] <=> H2O2 [lysosome]

2198. MAR07799
   ATP [cytosol] + 3 H+ [cytosol] + H2O [cytosol] => ADP [cytosol] + 4 H+ [lysosome] + Pi [cytosol]
   Genes: ATP6V0A1 or ATP6V1H or ATP6AP1 or ATP6V0A4 or TCIRG1 or ATP6V0B or ATP6V0D2 or ATP6V0D1 or ATP6V0A2 or ATP6V0C

2199. MAR07907
   de-Fuc form of PA6 [extracellular] => de-Fuc form of PA6 [lysosome]

2200. MAR07927
   10-formyl-THF [cytosol] <=> 10-formyl-THF [lysosome]

2201. MAR08118
   pentaglutamyl-folate(DHF) [cytosol] => pentaglutamyl-folate(DHF) [lysosome]

2202. MAR08131
   dihydrofolate [cytosol] <=> dihydrofolate [lysosome]

2203. MAR08196
   beta-GalNAc-globoside [cytosol] <=> beta-GalNAc-globoside [lysosome]

2204. MAR08200
   alpha-GalNAc-globoside [cytosol] <=> alpha-GalNAc-globoside [lysosome]

2205. MAR08203
   globoside [cytosol] <=> globoside [lysosome]

2206. MAR08208
   sulfatide galactocerebroside [cytosol] <=> sulfatide galactocerebroside [lysosome]

2207. MAR08216
   digalactosylceramide [cytosol] <=> digalactosylceramide [lysosome]

2208. MAR08370
   N-acetylgalactosamine [lysosome] => N-acetylgalactosamine [cytosol]

2209. MAR08193
   N-acetylgalactosamine [cytosol] <=> N-acetylgalactosamine [Golgi apparatus]

2210. N-Acetylgalactosamine Export
   N-acetylgalactosamine [cytosol] => N-acetylgalactosamine [extracellular]
   Evidence: PMID 25901891

2211. MAR08491
   dAMP [cytosol] <=> dAMP [lysosome]

2212. MAR08588
   maltose [cytosol] <=> maltose [lysosome]

2213. MAR08590
   maltotriose [cytosol] <=> maltotriose [lysosome]

2214. MAR08753
   methanol [cytosol] <=> methanol [lysosome]

2215. MAR08765
   galactose [lysosome] => galactose [cytosol]

2216. MAR04858
   galactose [cytosol] <=> galactose [extracellular]
   Genes: SLC2A3 or SLC2A1 or SLC2A8 or SLC2A2 or SLC2A10
   Evidence: PMID 11780753, 11882499, 12750891, 16669350, 1701966, 3399500

2217. MAR08876
   galactose [extracellular] + Na+ [extracellular] => galactose [cytosol] + Na+ [cytosol]
   Genes: SLC5A9

2218. D-Galactose Transport via Proton Symport, EC 2.4.1.92
   galactose [extracellular] + 2 H+ [extracellular] <=> galactose [cytosol] + 2 H+ [cytosol]
   Genes: SLC5A1
   Evidence: PMID 11024018, 11034615, 12748858, 2490366, 8063771

2219. MAR08877
   galactose [extracellular] + 2 Na+ [extracellular] => galactose [cytosol] + 2 Na+ [cytosol]
   Genes: SLC5A1

2220. Transport of D-Galactose from Extracellular Space to Cytosol of Mucosal Cells in Small Intestine
   ATP [cytosol] + galactose [extracellular] + H2O [cytosol] + 2 Na+ [extracellular] => ADP [cytosol] + galactose [cytosol] + H+ [cytosol] + 2 Na+ [cytosol] + Pi [cytosol]
   Genes: SLC5A1
   Evidence: PMID 20522896, 14642859
   Note: https://books.google.se/books/about/Advanced_Nutrition_and_Human_Metabolism.html?id=6CBrPX8oIX8C Sareen S. Gropper, Jack L. Smith, James L. Groff (2009) Advanced nutrition and human metabolism, Wadsworth cengage learning, 5th edition, page 71-72

2221. MAR08858
   UDP [cytosol] <=> UDP [lysosome]

2222. MAR08875
   6-deoxy-L-galactose [lysosome] => 6-deoxy-L-galactose [cytosol]

2223. MAR08885
   glucose [lysosome] => glucose [cytosol]

2224. MAR05029
   glucose [cytosol] <=> glucose [extracellular]
   Genes: SLC2A3 or SLC2A9 or SLC2A1 or SLC2A11 or SLC2A8 or SLC5A2 or SLC2A5 or SLC2A12 or SLC2A6 or SLC2A2 or SLC2A4 or SLC2A10
   Evidence: PMID 11780753, 11780754, 11882499, 16314530, 16669350, 9770484

2225. MAR05450
   glucose [extracellular] + Na+ [extracellular] => glucose [cytosol] + Na+ [cytosol]
   Genes: SLC5A9 or SLC5A2 or SLC5A12 or SLC5A10 or SLC5A11
   Evidence: PMID 12748858

2226. MAR07675
   glucose [cytosol] <=> glucose [Golgi apparatus]
   Genes: SLC2A1

2227. MAR05027
   glucose [cytosol] <=> glucose [endoplasmic reticulum]
   Genes: SLC2A1
   Evidence: PMID 11780753, 11780754, 11882499, 16314530, 16669350, 9770484

2228. Glucose Transport via Membrane Vesicle, EC 3.2.1.31
   glucose [endoplasmic reticulum] => glucose [extracellular]
   Evidence: PMID 11882499

2229. MAR08884
   glucose [extracellular] + 2 Na+ [extracellular] => glucose [cytosol] + 2 Na+ [cytosol]
   Genes: SLC5A1

2230. Transport of D-Glucose  via Proton Symport, EC 3.2.1.50
   glucose [extracellular] + 2 H+ [extracellular] <=> glucose [cytosol] + 2 H+ [cytosol]
   Genes: SLC5A1
   Evidence: PMID 11024018, 11034615, 12748858, 2490366, 8063771

2231. Transport of D-Glucose from Extracellular Space to Cytosol of Mucosal Cells in Small Intestine
   ATP [cytosol] + glucose [extracellular] + H2O [cytosol] + 2 Na+ [extracellular] => ADP [cytosol] + glucose [cytosol] + H+ [cytosol] + 2 Na+ [cytosol] + Pi [cytosol]
   Genes: SLC5A1
   Evidence: PMID 20522896, 14642859
   Note: https://books.google.se/books/about/Advanced_Nutrition_and_Human_Metabolism.html?id=6CBrPX8oIX8C Sareen S. Gropper, Jack L. Smith, James L. Groff (2009) Advanced nutrition and human metabolism, Wadsworth cengage learning, 5th edition, page 71-72

2232. MAR08908
   H+ [cytosol] + L-iduronic acid [cytosol] <=> H+ [lysosome] + L-iduronic acid [lysosome]
   Genes: SLC17A5

2233. MAR09672
   fatty acid pool [lysosome] => fatty acid pool [cytosol]

2234. MAR08720
   fatty acid pool [cytosol] => fatty acid pool [extracellular]

2235. fatty acid pool transport (Cytosol to Peroxisome)
   fatty acid pool [cytosol] <=> fatty acid pool [peroxisome]

2236. MAR00612
   CDP-diacylglycerol-LD-PI pool [lysosome] => CDP-diacylglycerol-LD-PI pool [endoplasmic reticulum]

2237. MAR05248
   TAG-LD pool [lysosome] => TAG-LD pool [endoplasmic reticulum]
   Evidence: PMID 10856719

2238. MAR00664
   TAG-LD pool [cytosol] <=> TAG-LD pool [endoplasmic reticulum]
   Genes: DAGLA or DAGLB
   Evidence: PMID 10856719

2239. MAR05250
   PI pool [lysosome] => PI pool [endoplasmic reticulum]

2240. MAR00467
   PI pool [cytosol] <=> PI pool [endoplasmic reticulum]

2241. MAR05251
   PC-LD pool [lysosome] => PC-LD pool [endoplasmic reticulum]

2242. MAR00461
   PC-LD pool [cytosol] <=> PC-LD pool [endoplasmic reticulum]
   Genes: PCTP

2243. MAR05252
   PE-LD pool [lysosome] => PE-LD pool [endoplasmic reticulum]

2244. MAR00464
   PE-LD pool [cytosol] <=> PE-LD pool [endoplasmic reticulum]

2245. Transport of Lysophosphatidylethanolamine
   2 PE-LD pool [cytosol] <=> 2 PE-LD pool [endoplasmic reticulum]
   Genes: FABP1
   Evidence: PMID 9555061, 18511927, 9054409, 9082452, 19019918
   Note: https://doi.org/doi:10.7282/T3VX0GPX

2246. MAR05253
   PS-LD pool [lysosome] => PS-LD pool [endoplasmic reticulum]

2247. MAR00466
   PS-LD pool [cytosol] <=> PS-LD pool [endoplasmic reticulum]

2248. MAR05255
   2-lysolecithin pool [lysosome] => 2-lysolecithin pool [endoplasmic reticulum]

2249. MAR00462
   2-lysolecithin pool [cytosol] <=> 2-lysolecithin pool [endoplasmic reticulum]

2250. MAR09738
   (10Z)-heptadecenoic acid [lysosome] => (10Z)-heptadecenoic acid [cytosol]

2251. MAR09739
   (11Z,14Z)-eicosadienoic acid [lysosome] => (11Z,14Z)-eicosadienoic acid [cytosol]

2252. MAR09740
   (11Z,14Z,17Z)-eicosatrienoic acid [lysosome] => (11Z,14Z,17Z)-eicosatrienoic acid [cytosol]

2253. MAR09741
   (13Z)-eicosenoic acid [lysosome] => (13Z)-eicosenoic acid [cytosol]

2254. MAR09742
   (13Z)-octadecenoic acid [lysosome] => (13Z)-octadecenoic acid [cytosol]

2255. MAR09743
   (13Z,16Z)-docosadienoic acid [lysosome] => (13Z,16Z)-docosadienoic acid [cytosol]

2256. MAR09744
   (4Z,7Z,10Z,13Z,16Z)-DPA [lysosome] => (4Z,7Z,10Z,13Z,16Z)-DPA [cytosol]

2257. MAR09745
   (6Z,9Z)-octadecadienoic acid [lysosome] => (6Z,9Z)-octadecadienoic acid [cytosol]

2258. MAR09746
   (6Z,9Z,12Z,15Z,18Z)-TPA [lysosome] => (6Z,9Z,12Z,15Z,18Z)-TPA [cytosol]

2259. MAR09747
   (6Z,9Z,12Z,15Z,18Z,21Z)-THA [lysosome] => (6Z,9Z,12Z,15Z,18Z,21Z)-THA [cytosol]

2260. MAR09748
   (7Z)-octadecenoic acid [lysosome] => (7Z)-octadecenoic acid [cytosol]

2261. MAR09749
   (7Z)-tetradecenoic acid [lysosome] => (7Z)-tetradecenoic acid [cytosol]

2262. MAR09750
   (9E)-tetradecenoic acid [lysosome] => (9E)-tetradecenoic acid [cytosol]

2263. MAR09751
   (9Z,12Z,15Z,18Z)-TTA [lysosome] => (9Z,12Z,15Z,18Z)-TTA [cytosol]

2264. MAR09752
   (9Z,12Z,15Z,18Z,21Z)-TPA [lysosome] => (9Z,12Z,15Z,18Z,21Z)-TPA [cytosol]

2265. MAR09753
   10,13,16,19-docosatetraenoic acid [lysosome] => 10,13,16,19-docosatetraenoic acid [cytosol]

2266. MAR09754
   10,13,16-docosatriynoic acid [lysosome] => 10,13,16-docosatriynoic acid [cytosol]

2267. MAR09755
   12,15,18,21-tetracosatetraenoic acid [lysosome] => 12,15,18,21-tetracosatetraenoic acid [cytosol]

2268. MAR09756
   13,16,19-docosatrienoic acid [lysosome] => 13,16,19-docosatrienoic acid [cytosol]

2269. MAR09757
   7-palmitoleic acid [lysosome] => 7-palmitoleic acid [cytosol]

2270. MAR09758
   8,11-eicosadienoic acid [lysosome] => 8,11-eicosadienoic acid [cytosol]

2271. MAR09759
   9-eicosenoic acid [lysosome] => 9-eicosenoic acid [cytosol]

2272. MAR09760
   9-heptadecylenic acid [lysosome] => 9-heptadecylenic acid [cytosol]

2273. MAR09761
   adrenic acid [lysosome] => adrenic acid [cytosol]

2274. MAR09762
   arachidonate [lysosome] => arachidonate [cytosol]

2275. MAR09763
   behenic acid [lysosome] => behenic acid [cytosol]

2276. MAR09764
   cerotic acid [lysosome] => cerotic acid [cytosol]

2277. MAR09765
   cis-cetoleic acid [lysosome] => cis-cetoleic acid [cytosol]

2278. MAR09766
   cis-erucic acid [lysosome] => cis-erucic acid [cytosol]

2279. MAR09767
   cis-gondoic acid [lysosome] => cis-gondoic acid [cytosol]

2280. MAR09768
   cis-vaccenic acid [lysosome] => cis-vaccenic acid [cytosol]

2281. MAR09769
   DHA [lysosome] => DHA [cytosol]

2282. MAR09770
   dihomo-gamma-linolenate [lysosome] => dihomo-gamma-linolenate [cytosol]

2283. MAR09771
   DPA [lysosome] => DPA [cytosol]

2284. MAR09772
   eicosanoate [lysosome] => eicosanoate [cytosol]

2285. MAR09773
   elaidate [lysosome] => elaidate [cytosol]

2286. MAR09774
   EPA [lysosome] => EPA [cytosol]

2287. MAR09775
   gamma-linolenate [lysosome] => gamma-linolenate [cytosol]

2288. MAR09776
   henicosanoic acid [lysosome] => henicosanoic acid [cytosol]

2289. MAR09777
   lauric acid [lysosome] => lauric acid [cytosol]

2290. MAR09778
   lignocerate [lysosome] => lignocerate [cytosol]

2291. MAR09779
   linoleate [lysosome] => linoleate [cytosol]

2292. MAR09780
   linolenate [lysosome] => linolenate [cytosol]

2293. MAR09781
   margaric acid [lysosome] => margaric acid [cytosol]

2294. MAR09782
   mead acid [lysosome] => mead acid [cytosol]

2295. MAR09783
   myristic acid [lysosome] => myristic acid [cytosol]

2296. MAR09784
   nervonic acid [lysosome] => nervonic acid [cytosol]

2297. MAR00339
   ATP [cytosol] + H2O [cytosol] + nervonic acid [cytosol] => ADP [cytosol] + H+ [cytosol] + nervonic acid [extracellular] + Pi [cytosol]
   Genes: ABCA1

2298. MAR00336
   nervonic acid [extracellular] => nervonic acid [cytosol]
   Genes: SLC27A6 or FABP3 or SLC27A1 or CD36 or SLC27A3 or FABP2 or FABP1 or FABP7 or FABP5 or SLC27A4 or FABP6 or FABP4 or FABP12 or FABP9

2299. MAR08947, EC 6.2.1.-
   Na+ [extracellular] + nervonic acid [extracellular] => Na+ [cytosol] + nervonic acid [cytosol]
   Genes: SLC27A6 or SLC27A1 or SLC27A3 or SLC27A4

2300. Transport of 15-Tetracosenoate, Diffusion
   ATP [cytosol] + H2O [cytosol] + nervonic acid [extracellular] => ADP [cytosol] + H+ [cytosol] + nervonic acid [cytosol] + Pi [cytosol]
   Genes: SLC27A5 or SLC27A6 or SLC27A1 or SLC27A2 or SLC27A3 or SLC27A4
   Evidence: PMID 16868315, 17901542, 16357361, 17495600

2301. MAR09785
   nonadecylic acid [lysosome] => nonadecylic acid [cytosol]

2302. MAR00281
   ATP [cytosol] + H2O [cytosol] + nonadecylic acid [cytosol] => ADP [cytosol] + H+ [cytosol] + nonadecylic acid [extracellular] + Pi [cytosol]
   Genes: ABCA1

2303. MAR00278
   nonadecylic acid [extracellular] => nonadecylic acid [cytosol]
   Genes: SLC27A6 or FABP3 or SLC27A1 or CD36 or SLC27A3 or FABP2 or FABP1 or FABP7 or FABP5 or SLC27A4 or FABP6 or FABP4 or FABP12 or FABP9

2304. MAR09786
   oleate [lysosome] => oleate [cytosol]

2305. MAR00265
   ATP [cytosol] + H2O [cytosol] + oleate [cytosol] => ADP [cytosol] + H+ [cytosol] + oleate [extracellular] + Pi [cytosol]
   Genes: ABCA1
   Evidence: PMID 16858612

2306. MAR00262
   oleate [extracellular] => oleate [cytosol]
   Genes: SLC27A6 or FABP3 or SLC27A1 or CD36 or SLC27A3 or FABP2 or FABP1 or FABP7 or FABP5 or SLC27A4 or FABP6 or FABP4 or FABP12 or FABP9
   Evidence: PMID 12883891, 12856180, 11023036, 1554704, 18021224, 4553030, 793184, 8725559, 8781017, 12739169

2307. MAR08940, EC 6.2.1.-
   Na+ [extracellular] + oleate [extracellular] => Na+ [cytosol] + oleate [cytosol]
   Genes: SLC27A6 or SLC27A1 or SLC27A3 or SLC27A4

2308. Uptake of Octadecenoate
   ATP [cytosol] + CoA [cytosol] + oleate [extracellular] => AMP [cytosol] + oleoyl-CoA [cytosol] + PPi [cytosol]
   Genes: SLC27A4
   Evidence: PMID 10518211, 20086080, 12856180, 26635907

2309. Fatty Acid Intracellular Transport
   oleoyl-CoA [cytosol] <=> oleoyl-CoA [peroxisome]

2310. Postulated Transport Reaction, EC 2.3.1.86
   oleoyl-CoA [cytosol] <=> oleoyl-CoA [mitochondria]

2311. MAR09787
   omega-3-arachidonic acid [lysosome] => omega-3-arachidonic acid [cytosol]

2312. MAR00359
   ATP [cytosol] + H2O [cytosol] + omega-3-arachidonic acid [cytosol] => ADP [cytosol] + H+ [cytosol] + omega-3-arachidonic acid [extracellular] + Pi [cytosol]
   Genes: ABCA1

2313. MAR00356
   omega-3-arachidonic acid [extracellular] => omega-3-arachidonic acid [cytosol]
   Genes: SLC27A6 or FABP3 or SLC27A1 or CD36 or SLC27A3 or FABP2 or FABP1 or FABP7 or FABP5 or SLC27A4 or FABP6 or FABP4 or FABP12 or FABP9

2314. MAR09788
   palmitate [lysosome] => palmitate [cytosol]

2315. MAR09789
   palmitolate [lysosome] => palmitolate [cytosol]

2316. MAR09790
   pentadecylic acid [lysosome] => pentadecylic acid [cytosol]

2317. MAR00215
   ATP [cytosol] + H2O [cytosol] + pentadecylic acid [cytosol] => ADP [cytosol] + H+ [cytosol] + pentadecylic acid [extracellular] + Pi [cytosol]
   Genes: ABCA1

2318. MAR00212
   pentadecylic acid [extracellular] => pentadecylic acid [cytosol]
   Genes: SLC27A6 or FABP3 or SLC27A1 or CD36 or SLC27A3 or FABP2 or FABP1 or FABP7 or FABP5 or SLC27A4 or FABP6 or FABP4 or FABP12 or FABP9

2319. MAR09791
   physeteric acid [lysosome] => physeteric acid [cytosol]

2320. MAR00211
   ATP [cytosol] + H2O [cytosol] + physeteric acid [cytosol] => ADP [cytosol] + H+ [cytosol] + physeteric acid [extracellular] + Pi [cytosol]
   Genes: ABCA1

2321. MAR00208
   physeteric acid [extracellular] => physeteric acid [cytosol]
   Genes: SLC27A6 or FABP3 or SLC27A1 or CD36 or SLC27A3 or FABP2 or FABP1 or FABP7 or FABP5 or SLC27A4 or FABP6 or FABP4 or FABP12 or FABP9

2322. MAR09792
   stearate [lysosome] => stearate [cytosol]

2323. MAR00253
   ATP [cytosol] + H2O [cytosol] + stearate [cytosol] => ADP [cytosol] + H+ [cytosol] + Pi [cytosol] + stearate [extracellular]
   Genes: ABCA1
   Evidence: PMID 16858612

2324. MAR00248
   stearate [extracellular] => stearate [cytosol]
   Genes: SLC27A6 or FABP3 or SLC27A1 or CD36 or SLC27A3 or FABP2 or FABP1 or FABP7 or FABP5 or SLC27A4 or FABP6 or FABP4 or FABP12 or FABP9
   Evidence: PMID 12883891, 12856180, 11023036, 1554704, 18021224, 4553030, 793184, 8725559, 8781017, 12739169

2325. MAR08941, EC 6.2.1.-
   Na+ [extracellular] + stearate [extracellular] => Na+ [cytosol] + stearate [cytosol]
   Genes: SLC27A6 or SLC27A1 or SLC27A3 or SLC27A4

2326. Uptake of Octadecanoate (N-C18:0)
   ATP [cytosol] + CoA [cytosol] + stearate [extracellular] => AMP [cytosol] + PPi [cytosol] + stearoyl-CoA [cytosol]
   Evidence: PMID 10518211, 20086080, 12856180, 26635907

2327. Fatty Acid Intracellular Transport, EC 2.4.99.7
   stearoyl-CoA [cytosol] <=> stearoyl-CoA [peroxisome]

2328. Transport of Stearoyl Coenzyme A from Cytosol to Peroxisomes
   ATP [cytosol] + H2O [cytosol] + stearoyl-CoA [cytosol] => ADP [cytosol] + H+ [cytosol] + Pi [cytosol] + stearoyl-CoA [peroxisome]
   Genes: ABCD1
   Evidence: PMID 10856709, 9063439, 11257506

2329. MAR09793
   stearidonic acid [lysosome] => stearidonic acid [cytosol]
   Genes: SLC27A5

2330. MAR00355
   ATP [cytosol] + H2O [cytosol] + stearidonic acid [cytosol] => ADP [cytosol] + H+ [cytosol] + Pi [cytosol] + stearidonic acid [extracellular]
   Genes: ABCA1

2331. MAR00352
   stearidonic acid [extracellular] => stearidonic acid [cytosol]
   Genes: SLC27A6 or FABP3 or SLC27A1 or CD36 or SLC27A3 or FABP2 or FABP1 or FABP7 or FABP5 or SLC27A4 or FABP6 or FABP4 or FABP12 or FABP9

2332. MAR09794
   tricosanoic acid [lysosome] => tricosanoic acid [cytosol]

2333. MAR00329
   ATP [cytosol] + H2O [cytosol] + tricosanoic acid [cytosol] => ADP [cytosol] + H+ [cytosol] + Pi [cytosol] + tricosanoic acid [extracellular]
   Genes: ABCA1

2334. MAR00326
   tricosanoic acid [extracellular] => tricosanoic acid [cytosol]
   Genes: SLC27A6 or FABP3 or SLC27A1 or CD36 or SLC27A3 or FABP2 or FABP1 or FABP7 or FABP5 or SLC27A4 or FABP6 or FABP4 or FABP12 or FABP9

2335. MAR09795
   tridecylic acid [lysosome] => tridecylic acid [cytosol]

2336. MAR00194
   ATP [cytosol] + H2O [cytosol] + tridecylic acid [cytosol] => ADP [cytosol] + H+ [cytosol] + Pi [cytosol] + tridecylic acid [extracellular]
   Genes: ABCA1

2337. MAR00191
   tridecylic acid [extracellular] => tridecylic acid [cytosol]
   Genes: SLC27A6 or FABP3 or SLC27A1 or CD36 or SLC27A3 or FABP2 or FABP1 or FABP7 or FABP5 or SLC27A4 or FABP6 or FABP4 or FABP12 or FABP9

2338. MAR09796
   ximenic acid [lysosome] => ximenic acid [cytosol]

2339. MAR00347
   ATP [cytosol] + H2O [cytosol] + ximenic acid [cytosol] => ADP [cytosol] + H+ [cytosol] + Pi [cytosol] + ximenic acid [extracellular]
   Genes: ABCA1

2340. MAR00344
   ximenic acid [extracellular] => ximenic acid [cytosol]
   Genes: SLC27A6 or FABP3 or SLC27A1 or CD36 or SLC27A3 or FABP2 or FABP1 or FABP7 or FABP5 or SLC27A4 or FABP6 or FABP4 or FABP12 or FABP9

2341. MAR00652
   CDP-ethanolamine [cytosol] <=> CDP-ethanolamine [Golgi apparatus]

2342. MAR00717
   CMP [cytosol] <=> CMP [Golgi apparatus]

2343. MAR00731
   ceramide pool [cytosol] => ceramide pool [Golgi apparatus]
   Genes: CERT1

2344. MAR00732
   CoA [cytosol] <=> CoA [Golgi apparatus]

2345. MAR04892
   H2O [cytosol] <=> H2O [Golgi apparatus]

2346. MAR04902
   O2 [cytosol] <=> O2 [Golgi apparatus]

2347. MAR04955
   disialyl-T antigen [Golgi apparatus] => disialyl-T antigen [cytosol]

2348. MAR07173
   disialyl-T antigen [cytosol] <=> disialyl-T antigen [extracellular]

2349. MAR06578
   ATP [cytosol] <=> ATP [Golgi apparatus]
   Genes: ARCN1 or COPE or COPA or COPB1 or COPG1 or COPB2

2350. MAR07201
   Xyl-L-Ser-[protein] [endoplasmic reticulum] => Xyl-L-Ser-[protein] [Golgi apparatus]

2351. MAR07431
   [protein]-L-serine [cytosol] <=> [protein]-L-serine [Golgi apparatus]

2352. MAR07435
   UDP-N-acetylglucosamine [cytosol] => UDP-N-acetylglucosamine [Golgi apparatus]

2353. MAR07434
   UDP-N-acetylglucosamine [cytosol] + UMP [Golgi apparatus] <=> UDP-N-acetylglucosamine [Golgi apparatus] + UMP [cytosol]
   Genes: SLC35D2

2354. MAR07715
   UMP [cytosol] <=> UMP [lysosome]

2355. MAR00917
   UMP [cytosol] => UMP [Golgi apparatus]

2356. MAR00918
   UDP-galactose [cytosol] + UMP [Golgi apparatus] <=> UDP-galactose [Golgi apparatus] + UMP [cytosol]
   Genes: SLC35A3 or SLC35D2 or SLC35B4

2357. MAR04125
   UDP-xylose [cytosol] + UMP [Golgi apparatus] <=> UDP-xylose [Golgi apparatus] + UMP [cytosol]
   Genes: SLC35B4

2358. MAR07204
   UDP-glucuronate [cytosol] + UMP [Golgi apparatus] <=> UDP-glucuronate [Golgi apparatus] + UMP [cytosol]

2359. MAR07433
   UDP-N-acetyl-D-galactosamine [cytosol] + UMP [Golgi apparatus] <=> UDP-N-acetyl-D-galactosamine [Golgi apparatus] + UMP [cytosol]
   Genes: SLC35A2

2360. MAR08857
   UDP-glucose [cytosol] + UMP [Golgi apparatus] <=> UDP-glucose [Golgi apparatus] + UMP [cytosol]
   Genes: SLC35A3 or SLC35D2 or SLC35B4

2361. MAR04126
   UDP-xylose [endoplasmic reticulum] + UMP [cytosol] => UDP-xylose [cytosol] + UMP [endoplasmic reticulum]
   Evidence: PMID 9759482

2362. MAR04879
   UDP-glucose [cytosol] + UMP [endoplasmic reticulum] <=> UDP-glucose [endoplasmic reticulum] + UMP [cytosol]
   Evidence: PMID 9759482

2363. MAR04878
   UDP-glucose [cytosol] <=> UDP-glucose [endoplasmic reticulum]
   Evidence: PMID 7050120

2364. MAR04880
   UDP-glucuronate [cytosol] + UMP [endoplasmic reticulum] <=> UDP-glucuronate [endoplasmic reticulum] + UMP [cytosol]
   Genes: SLC35D1
   Evidence: PMID 9759482

2365. MAR04123
   UDP-glucuronate [cytosol] <=> UDP-glucuronate [endoplasmic reticulum]
   Evidence: PMID 16611737, 18307097

2366. MAR08369
   UDP-N-acetyl-D-galactosamine [cytosol] + UMP [endoplasmic reticulum] <=> UDP-N-acetyl-D-galactosamine [endoplasmic reticulum] + UMP [cytosol]
   Genes: SLC35D1

2367. MAR08859
   UMP [cytosol] <=> UMP [endoplasmic reticulum]

2368. MAR04881
   UDP-N-acetylglucosamine [cytosol] + UMP [endoplasmic reticulum] => UDP-N-acetylglucosamine [endoplasmic reticulum] + UMP [cytosol]
   Genes: SLC35D2
   Evidence: PMID 12759756, 17466261, 9759482

2369. MAR06385
   UDP-galactose [cytosol] + UMP [endoplasmic reticulum] => UDP-galactose [endoplasmic reticulum] + UMP [cytosol]
   Genes: SLC35A2
   Evidence: PMID 12759756

2370. MAR07437
   sialyl-Tn antigen [Golgi apparatus] => sialyl-Tn antigen [cytosol]

2371. MAR07184
   sialyl-Tn antigen [cytosol] <=> sialyl-Tn antigen [extracellular]

2372. MAR07693
   CMP [Golgi apparatus] + CMP-N-acetylneuraminate [cytosol] <=> CMP [cytosol] + CMP-N-acetylneuraminate [Golgi apparatus]
   Genes: SLC35A1

Subsystem: Transport reactions